AGORA2 Acinetobacter baumannii SDF: Nucleotide salvage pathway
Organism: Acinetobacter baumannii SDF
3 reactions and 2 genes.

1. Guanine Phosphoribosyltransferase, EC 2.4.2.22, 2.4.2.7, 2.4.2.8
   Guanine + 5-Phospho-alpha-D-ribose 1-diphosphate → GMP + Diphosphate  (cytosol)
   Genes: Acinetobacter_baumannii_SDF__.RAST.CDS.3534

2. Hypoxanthine Phosphoribosyltransferase (Hypoxanthine), EC 2.4.2.8
   Hypoxanthine + 5-Phospho-alpha-D-ribose 1-diphosphate → IMP + Diphosphate  (cytosol)
   Genes: Acinetobacter_baumannii_SDF__.RAST.CDS.3534

3. uracil phosphoribosyltransferase, EC 2.4.2.9
   5-Phospho-alpha-D-ribose 1-diphosphate + uracil → Diphosphate + UMP  (cytosol)
   Genes: unknown gene and Acinetobacter_baumannii_SDF__.RAST.CDS.2608

Genes: Acinetobacter_baumannii_SDF__.RAST.CDS.3534, Acinetobacter_baumannii_SDF__.RAST.CDS.2608